Path2Models BMID000000142358: Reactions with no subsystem
Organism: Desulfocapsa sulfexigens (strain DSM 10523 / SB164P1)
21 reactions and 39 genes.

1. succinate:acceptor oxidoreductase, EC 1.3.99.1
   AH2 + fumarate(2-) ⇌ succinate(2-) + an oxidized electron acceptor  (intracellular)
   Genes: UWK_03265 or UWK_03266 or UWK_03267
   KEGG R00412

2. O3-acetyl-L-serine:thiosulfate 2-amino-2-carboxyethyltransferase (reducing, L-cysteine-forming), EC 2.5.1.47, 2.5.1.49, 4.2.99.8
   H(+) + thioredoxin + trioxidosulfanidosulfate(1-) + O-acetyl-L-serine zwitterion ⇌ thioredoxin disulfide + acetate + L-cysteine zwitterion + HSO(3)(-)  (intracellular)
   Genes: UWK_00105 or UWK_03435
   KEGG R04859

3. citrate oxaloacetate-lyase (forming acetate from the pro-S carboxymethyl group of citrate), EC 4.1.3.6
   citrate ⇌ acetate + oxaloacetate  (intracellular)
   Genes: UWK_00579 or UWK_01937
   KEGG R00362

4. 2-Acetolactate pyruvate-lyase (carboxylating), EC 2.2.1.6
   pyruvate + 2-Hydroxyethyl-ThPP ⇌ H(+) + 2-acetyllactate + Thiamine diphosphate  (intracellular)
   Genes: UWK_01920 or UWK_02593 or UWK_02594
   KEGG R03050, R04672

5. Coenzyme B:coenzyme M:methanophenazine oxidoreductase, EC 1.8.98.1
   coenzyme M + Coenzyme B ⇌ CoM-S-S-CoB(4-)  (intracellular)
   Genes: UWK_01043 or UWK_03157
   KEGG R09092

6. methanol:hydrogen-peroxide oxidoreductase, EC 1.11.1.21, 1.11.1.6, 1.11.1.7
   2 H2O + formaldehyde ⇌ methanol + hydrogen peroxide  (intracellular)
   Genes: UWK_00321
   KEGG R00602

7. Tetrahydrosarcinapterin + Acetyl-CoA <=> 5-Methyl-H4SPT + CoA + CO, EC 2.3.1.-
   5,6,7,8-tetrahydrosarcinapterin + acetyl-CoA(4-) ⇌ 5-methyltetrahydrosarcinapterin(4-) + CoA + carbon monoxide(1+)  (intracellular)
   Genes: UWK_03161 or UWK_01293 or UWK_03164
   KEGG R10219

8. R07462, EC 2.7.7.73
   C15814 ⇌ C15815  (intracellular)
   Genes: UWK_01895
   KEGG R07462

9. R07465
   2-iminoacetate + C15815 + L-tyrosine zwitterion ⇌ 4-methyl-5-(2-phosphonatooxyethyl)thiazole(2-)  (intracellular)
   Genes: UWK_01893
   KEGG R07465

10. R07464
   4-methyl-5-(2-phosphonatooxyethyl)thiazole(2-) ⇌ C15815 + 1-deoxy-D-xylulose 5-phosphate(2-) + L-tyrosine zwitterion  (intracellular)
   Genes: UWK_01893 or UWK_01892
   KEGG R07464

11. citrate hydroxymutase, EC 4.2.1.3
   isocitrate(3-) ⇌ citrate  (intracellular)
   Genes: UWK_01506 or UWK_02745
   KEGG R01324

12. 2-oxoglutarate:[dihydrolipoyllysine-residue succinyltransferase]-lipoyllysine 2-oxidoreductase (decarboxylating, acceptor-succinylating), EC 1.2.4.2
   2 H(+) + 2-oxoglutarate + Enzyme N6-(lipoyl)lysine ⇌ CO(2) + [Dihydrolipoyllysine-residue succinyltransferase] S-succinyldihydrolipoyllysine  (intracellular)
   Genes: UWK_02894 or UWK_02895 or UWK_02896
   KEGG R01700

13. 2-Oxoglutarate dehydrogenase complex, EC 1.2.1.52, 1.2.4.2, 1.8.1.4, 2.3.1.61
   CoA + 2-oxoglutarate + NAD(+) ⇌ NADH(2-) + CO(2) + succinyl-CoA(5-)  (intracellular)
   Genes: UWK_02894 or UWK_02895 or UWK_02896
   KEGG R08549

14. R09094
   H(+) + formate ⇌ CO(2) + H2  (intracellular)
   Genes: UWK_00300 or UWK_01280 or UWK_01281 or UWK_01653 or UWK_01654 or UWK_02990 or UWK_02991 or UWK_03159 or UWK_03160
   KEGG R09094

15. R09317, EC 1.2.7.4, 1.2.99.2, 2.3.1.169
   H2O + acetyl-CoA(4-) + corrinoid ⇌ H(+) + CoA + CO(2) + 2 e(-) + Methyl-Co(III) corrinoid protein  (intracellular)
   Genes: UWK_03162
   KEGG R09317

16. RXN-13158.c, EC 1.1.1.85
   NAD(+) + (2R,3S)-3-isopropylmalate(2-) ⇌ NADH(2-) + CO(2) + 4-methyl-2-oxopentanoate  (intracellular)
   Genes: UWK_03540
   KEGG R10052

17. L-Histidinol:NAD+ oxidoreductase, EC 1.1.1.23
   3 H(+) + 2 NADH(2-) + L-histidine zwitterion ⇌ L-histidinol(1+) + H2O + 2 NAD(+)  (intracellular)
   Genes: UWK_03545
   KEGG R01158

18. 3-isopropylmalate dehydratase, EC 4.2.1.33
   (2S)-2-isopropylmalate(2-) ⇌ (2R,3S)-3-isopropylmalate(2-)  (intracellular)
   Genes: UWK_02828 or UWK_02827
   KEGG R10170

19. BIOMASS_REACTION
   glycine + L-tyrosine zwitterion + L-aspartate(1-) + L-lysinium(1+) + L-threonine zwitterion + L-isoleucine zwitterion + L-leucine zwitterion + L-valine zwitterion + L-argininium(1+) + L-asparagine zwitterion + glutamate(1-) + L-glutamine zwitterion + L-proline + L-histidine zwitterion + L-alanine zwitterion + L-serine + L-cysteine zwitterion + L-methionine zwitterion + L-phenylalanine + L-tryptophan zwitterion + AMP + GMP(3-) + CMP + UMP(2-) + dAMP + dGMP(2-) + dCMP(2-) + dTMP + glycogen + ATP → ADP + phosphate + biomass  (biomass)

20. Acetyl-CoA:carbon-dioxide ligase (ADP-forming), EC 6.4.1.2
   acetyl-CoA(4-) + Carboxybiotin-carboxyl-carrier protein ⇌ malonyl-CoA(5-) + Holo-[carboxylase]  (intracellular)
   Genes: UWK_00188
   KEGG R04386

21. biotin-carboxyl-carrier-protein:carbon-dioxide ligase (ADP-forming), EC 6.3.4.14
   ATP + bicarbonate + Holo-[carboxylase] ⇌ Carboxybiotin-carboxyl-carrier protein + ADP + phosphate  (intracellular)
   Genes: UWK_00188
   KEGG R04385

Genes: UWK_03265, UWK_03266, UWK_03267, UWK_00188, UWK_00105, UWK_03435, UWK_01920, UWK_02593, UWK_02594, UWK_01043, UWK_03157, UWK_00321, UWK_03161, UWK_01293, UWK_03164, UWK_01893, UWK_01892, UWK_01895, UWK_01506, UWK_02745, UWK_02894, UWK_02895, UWK_02896, UWK_00579, UWK_01937, UWK_00300, UWK_01280, UWK_01281, UWK_01653, UWK_01654, UWK_02990, UWK_02991, UWK_03159, UWK_03160, UWK_03162, UWK_03540, UWK_02828, UWK_02827, UWK_03545